Tetrahydrobiopterin metabolism in Salmonella enterica subsp enterica serovar Enteritidis str 648898 4 5
Subsystem of AGORA2 Salmonella enterica subsp enterica serovar Enteritidis str 648898 4 5, a genome-scale metabolic model of Salmonella enterica subsp enterica serovar Enteritidis str 648898 4 5, version 2.01. It holds 3 reactions and 2 genes.

reaction | equation | compartment | EC | gene rule | PMID
6, 7-Dihydropteridine Reductase | 6,7-dihydrobiopterin + H+ + NADH → NAD+ + 5,6,7,8-tetrahydrobiopterin | cytosol | 1.5.1.34 | SEEE9845_RS26770 | -
GTP Cyclohydrolase I | GTP + H2O → 7,8-dihydroneopterin 3-triphosphate(4-) + Formate + H+ | cytosol | 3.5.4.16 | 984220.3.1309_1.peg | -
NADPH:6, 7-Dihydropteridine Oxidoreductase Ec:1.5.1.34 | 6,7-dihydrobiopterin + H+ + NADPH → NADP+ + 5,6,7,8-tetrahydrobiopterin | cytosol | - | SEEE9845_RS26770 | -